One subsystem of 1075106.4 (emmamglass/ProbioticsAndWomensHealth), a genome-scale metabolic model of Bifidobacterium animalis subsp. lactis BLC1: 17 reactions and 18 genes.
The model file names no subsystems; reactions are grouped by the subsystem or pathway that their identifiers have in BiGG, VMH, KEGG or MetaCyc, so a group may be only a fragment of its pathway.
The model names genes by KEGG entries, such as bla:BLA_0256. These are probably homologs, not this organism's own genes.

reaction | equation | compartment | EC | gene rule | PMID
Lactose galactohydrolase | beta-Lactose + H2O <=> beta D-Galactose + ALPHA-D-GLUCOSE | cytosol | 3.2.1.108 | bla:BLA_0256 or lrs:PX52LOC_03356 or bla:BLA_0454 or bang:BBAG_1474 | -
Sucrose Alpha-Glucohydrolase | H2O + Sucrose <=> D-Fructose + ALPHA-D-GLUCOSE | cytosol | 3.2.1.10, 3.2.1.20, 3.2.1.26 | bla:BLA_0907 or blc:Balac_1593 or bla:BLA_0819 or bbb:BIF_00496 or kpj:N559_3834 | -
Stachyose Fructohydrolase | Stachyose + H2O <=> Manninotriose + D-Fructose | cytosol | 3.2.1.26 | bla:BLA_0819 or kpj:N559_3834 | -
Raffinose Fructohydrolase | H2O + Melitose <=> Melibiose + D-Fructose | cytosol | 3.2.1.26 | bla:BLA_0819 or kpj:N559_3834 | -
Melibiose Galactohydrolase | H2O + Melibiose <=> alpha-D-Galactose + ALPHA-D-GLUCOSE | cytosol | 3.2.1.22 | bla:BLA_1524 or bcho:BcFMB_03150 or bla:BLA_0881 | -
R06070 | H2O + Melitose <=> Sucrose + alpha-D-Galactose | cytosol | 3.2.1.-, 3.2.1.22 | bla:BLA_1524 or bcho:BcFMB_03150 or bla:BLA_0881 | -
1-alpha-D-Galactosyl-myo-inositol:sucrose | Sucrose + Galactinol <=> L-Inositol + Melitose | cytosol | 2.4.1.82 | mas:Mahau_2006 | -
3-O-Alpha-D-Galactosyl-1D-Myo-Inositol Galactohydrolase | H2O + Galactinol <=> Galactose + L-Inositol | cytosol | 3.2.1.22 | bla:BLA_1524 or bcho:BcFMB_03150 or bla:BLA_0881 | -
ATP:D-galactose 1-phosphotransferase | ATP + Galactose <=> ADP + H+ + D-Galactose 1-phosphate | cytosol | 2.7.1.6 | bla:BLA_0555 | -
UDPglucose:alpha-D-galactose-1-phosphate uridylyltransferase | D-Galactose 1-phosphate + UDP-glucose <=> UDP-galactose + Glucose-1-phosphate | cytosol | 2.7.7.12 | blc:Balac_1352 | -
4-epimerase | UDP-glucose <=> UDP-galactose | cytosol | 5.1.3.2 | bla:BLA_0437 or samy:DB32_008859 | -
UDP-D-galactopyranose furanomutase | UDP-galactose <=> UDP-D-galacto-1,4-furanose | cytosol | 5.4.99.9 | bla:BLA_0854 | -
Manninotriose Galactohydrolase | H2O + Manninotriose <=> Galactose + Melibiose | cytosol | 3.2.1.22 | bla:BLA_1524 or bcho:BcFMB_03150 or bla:BLA_0881 | -
Galactosylglycerol Galactohydrolase | Galactosylglycerol + H2O <=> Glycerol + Galactose | cytosol | 3.2.1.22 | bla:BLA_1524 or bcho:BcFMB_03150 or bla:BLA_0881 | -
Melibiitol Galactohydrolase | Melibiitol + H2O <=> Sorbitol + Galactose | cytosol | 3.2.1.22 | bla:BLA_1524 or bcho:BcFMB_03150 or bla:BLA_0881 | -
Epimelibiose Galactohydrolase | Epimelibiose + H2O <=> D-Mannose + Galactose | cytosol | 3.2.1.22 | bla:BLA_1524 or bcho:BcFMB_03150 or bla:BLA_0881 | -
R03634 | H2O + Stachyose <=> Melitose + alpha-D-Galactose | cytosol | 3.2.1.22 | bla:BLA_1524 or bcho:BcFMB_03150 or bla:BLA_0881 | -

Genes: bla:BLA_0256, lrs:PX52LOC_03356, bla:BLA_0454, bang:BBAG_1474, mas:Mahau_2006, bla:BLA_0437, samy:DB32_008859, bla:BLA_0907, blc:Balac_1593, bla:BLA_0819, bbb:BIF_00496, kpj:N559_3834, blc:Balac_1352, bla:BLA_0555, bla:BLA_1524, bcho:BcFMB_03150, bla:BLA_0881, bla:BLA_0854

Subsystem: Galactose metabolism